Cardiolipin Biosynthesis CL(22:5(4Z,7Z,10Z,13Z,16Z)/16:0/14:0/20:4(5Z,8Z,11Z,14Z)) (SMP0682346)

Organism: Rattus norvegicus
Category: Metabolite Pathway / Metabolic
Propagated by homology from SMP023383

Description:
Cardiolipin (CL) is an important component of the inner mitochondrial membrane where it constitutes about 20% of the total lipid composition. It is essential for the optimal function of numerous enzymes that are involved in mitochondrial energy metabolism (Wikipedia). Cardiolipin biosynthesis occurs mainly in the mitochondria, but there also exists an alternative synthesis route for CDP-diacylglycerol that takes place in the endoplasmic reticulum. This second route may supplement this pathway. All membrane-localized enzymes are coloured dark green in the image. First, dihydroxyacetone phosphate (or glycerone phosphate) from glycolysis is used by the cytosolic enzyme glycerol-3-phosphate dehydrogenase [NAD(+)] to synthesize sn-glycerol 3-phosphate. Second, the mitochondrial outer membrane enzyme glycerol-3-phosphate acyltransferase esterifies an acyl-group to the sn-1 position of sn-glycerol 3-phosphate to form 1-acyl-sn-glycerol 3-phosphate (lysophosphatidic acid or LPA). Third, the enzyme 1-acyl-sn-glycerol-3-phosphate acyltransferase converts LPA into phosphatidic acid (PA or 1,2-diacyl-sn-glycerol 3-phosphate) by esterifying an acyl-group to the sn-2 position of the glycerol backbone. PA is then transferred to the inner mitochondrial membrane to continue cardiolipin synthesis. Fourth, magnesium-dependent phosphatidate cytidylyltransferase catalyzes the conversion of PA into CDP-diacylglycerol. Fifth, CDP-diacylglycerol--glycerol-3-phosphate 3-phosphatidyltransferase synthesizes phosphatidylglycerophosphate (PGP). Sixth, phosphatidylglycerophosphatase and protein-tyrosine phosphatase dephosphorylates PGP to form phosphatidylglycerol (PG). Last, cardiolipin synthase catalyzes the synthesis of cardiolipin by transferring a phosphatidyl group from a second CDP-diacylglycerol to PG. It requires a divalent metal cation cofactor.

References:
PMID 15057822, PMID 22673903, PMID 15489334, PMID 15632090